Cardiolipin Biosynthesis CL(16:0/18:1(9Z)/20:3(11Z,14Z,17Z)/18:4(6Z,9Z,12Z,15Z)) (SMP0206273)

Organism: Homo sapiens
Category: Metabolite Pathway / Metabolic

Description
Cardiolipin (CL) is an important component of the inner mitochondrial membrane where it constitutes about 20% of the total lipid composition. It is essential for the optimal function of numerous enzymes that are involved in mitochondrial energy metabolism (Wikipedia). Cardiolipin biosynthesis occurs mainly in the mitochondria, but there also exists an alternative synthesis route for CDP-diacylglycerol that takes place in the endoplasmic reticulum. This second route may supplement this pathway. All membrane-localized enzymes are coloured dark green in the image. First, dihydroxyacetone phosphate (or glycerone phosphate) from glycolysis is used by the cytosolic enzyme glycerol-3-phosphate dehydrogenase [NAD(+)] to synthesize sn-glycerol 3-phosphate. Second, the mitochondrial outer membrane enzyme glycerol-3-phosphate acyltransferase esterifies an acyl-group to the sn-1 position of sn-glycerol 3-phosphate to form 1-acyl-sn-glycerol 3-phosphate (lysophosphatidic acid or LPA). Third, the enzyme 1-acyl-sn-glycerol-3-phosphate acyltransferase converts LPA into phosphatidic acid (PA or 1,2-diacyl-sn-glycerol 3-phosphate) by esterifying an acyl-group to the sn-2 position of the glycerol backbone. PA is then transferred to the inner mitochondrial membrane to continue cardiolipin synthesis. Fourth, magnesium-dependent phosphatidate cytidylyltransferase catalyzes the conversion of PA into CDP-diacylglycerol. Fifth, CDP-diacylglycerol--glycerol-3-phosphate 3-phosphatidyltransferase synthesizes phosphatidylglycerophosphate (PGP). Sixth, phosphatidylglycerophosphatase and protein-tyrosine phosphatase dephosphorylates PGP to form phosphatidylglycerol (PG). Last, cardiolipin synthase catalyzes the synthesis of cardiolipin by transferring a phosphatidyl group from a second CDP-diacylglycerol to PG. It requires a divalent metal cation cofactor.

Reactions among these elements
1. Dihydroxyacetone phosphate + NADH => Glycerol 3-phosphate + NAD; catalysed by Glycerol-3-phosphate dehydrogenase [NAD(+)], cytoplasmic (GPD1)
2. LysoPA(16:0/0:0) + Oleoyl-CoA => PA(16:0/18:1(9Z)) + Coenzyme A; catalysed by 1-Acyl-sn-glycerol-3-phosphate acyltransferase epsilon (AGPAT5)
3. Cytidine triphosphate + PA(16:0/18:1(9Z)) => Pyrophosphate + CDP-DG(16:0/18:1(9Z)); catalysed by Phosphatidate cytidylyltransferase 2 (CDS2)
4. CDP-DG(16:0/18:1(9Z)) + Glycerol 3-phosphate => PGP(16:0/18:1(9Z)) + Cytidine monophosphate; catalysed by CDP-diacylglycerol--glycerol-3-phosphate 3-phosphatidyltransferase, mitochondrial (PGS1)

Proteins
Glycerol-3-phosphate dehydrogenase [NAD(+)], cytoplasmic (GPD1, P21695); 1-Acyl-sn-glycerol-3-phosphate acyltransferase epsilon (AGPAT5, Q9NUQ2); Phosphatidate cytidylyltransferase 2 (CDS2, O95674); CDP-diacylglycerol--glycerol-3-phosphate 3-phosphatidyltransferase, mitochondrial (PGS1, Q32NB8); Phosphatidylglycerophosphatase and protein-tyrosine phosphatase 1 (PTPMT1, Q8WUK0); Cardiolipin synthase (CRLS1, Q9UJA2); Glycerol-3-phosphate acyltransferase

Genes in the diagram
GPAM

Metabolites
CDP-DG(16:0/18:1(9Z)); Coenzyme A; Cytidine monophosphate; Cytidine triphosphate; Dihydroxyacetone phosphate; Glycerol 3-phosphate; Hydrogen Ion; LysoPA(16:0/0:0); NAD; NADH; Oleoyl-CoA; PA(16:0/18:1(9Z)); PG(16:0/16:0); PGP(16:0/18:1(9Z)); Phosphate; Pyrophosphate; Water

References
PMID 16678169, PMID 21173190, PMID 22409430, PMID 18238778, PMID 16460752, PMID 24549054, PMID 7772607, PMID 14702039, PMID 17974005